Lactobacillus plantarum strain Nizo2877 (Tjmoutinho/Lactobacillus): Steroid biosynthesis
Organism: Lactiplantibacillus plantarum
4 reactions and 1 gene.
The model file names no subsystems; reactions are grouped by the subsystem or pathway that their identifiers have in BiGG, VMH, KEGG or MetaCyc, so a group may be only a fragment of its pathway.

- S-Adenosyl-L-methionine + Cycloartenol <=> S-Adenosyl-homocysteine + H+ + 24-Methylenecycloartanol in the cytosol. rxn07312 (EC 2.1.1.41), encoded by 1590_._155_._peg_._2860.
- S-Adenosyl-L-methionine + Zymosterol <=> S-Adenosyl-homocysteine + H+ + Fecosterol in the cytosol. S-Adenosyl-L-methionine:zymosterol C-methyltransferase (EC 2.1.1.41), encoded by 1590_._155_._peg_._2860.
- Lanosterol => Squalene 2,3-oxide in the cytosol. (S)-2,3-Epoxysqualene mutase (cyclizing, lanosterol-forming) (EC 5.4.99.7), no gene assigned.
- H2O + NADP + Squalene 2,3-oxide => NADPH + O2 + H+ + Supraene in the cytosol. squalene,NADPH:oxygen oxidoreductase (2,3-epoxidizing) (EC 1.14.13.132, 1.14.99.7), no gene assigned.